One subsystem of AGORA2 Acinetobacter baumannii SDF, a genome-scale metabolic model of Acinetobacter baumannii SDF, version 2.01: 12 reactions and 12 genes.

1. 5aizc decarboxylase, EC 4.1.1.21
   5-amino-1-(5-phospho-D-ribosyl)imidazole-4-carboxylate + H+ → 5-amino-1-(5-phospho-D-ribosyl)imidazole + CO2  (cytosol)
   Genes: (Acinetobacter_baumannii_SDF__.RAST.CDS.3519 and Acinetobacter_baumannii_SDF__.RAST.CDS.3520) or Acinetobacter_baumannii_SDF__.RAST.CDS.3519 or Acinetobacter_baumannii_SDF__.RAST.CDS.3520

2. Adenosine Deaminase, EC 3.5.4.4
   Adenosine + H2O + H+ → Inosine + Ammonium  (cytosol)
   Genes: Acinetobacter_baumannii_SDF__.RAST.CDS.2653 or Acinetobacter_baumannii_SDF__.RAST.CDS.1365

3. Purine-Nucleoside Phosphorylase (Inosine), EC 2.4.2.1, 2.4.2.15
   Inosine + phosphate ⇌ Hypoxanthine + alpha-D-Ribose 1-phosphate  (cytosol)
   Genes: Acinetobacter_baumannii_SDF__.RAST.CDS.3464

4. Purine-Nucleoside Phosphorylase (Deoxyinosine), EC 2.4.2.1, 2.4.2.4
   Deoxyinosine + phosphate ⇌ 2-Deoxy-D-ribose 1-phosphate + Hypoxanthine  (cytosol)
   Genes: Acinetobacter_baumannii_SDF__.RAST.CDS.3464

5. Purine-Nucleoside Phosphorylase (Deoxyadenosine), EC 2.4.2.1
   2-deoxyadenosine + phosphate ⇌ 2-Deoxy-D-ribose 1-phosphate + Adenine  (cytosol)
   Genes: Acinetobacter_baumannii_SDF__.RAST.CDS.3464

6. Purine-Nucleoside Phosphorylase (Deoxyguanosine), EC 2.4.2.1, 2.4.2.4
   Deoxyguanosine + phosphate ⇌ 2-Deoxy-D-ribose 1-phosphate + Guanine  (cytosol)
   Genes: Acinetobacter_baumannii_SDF__.RAST.CDS.3464

7. Guanine Deaminase, EC 3.5.4.3
   Guanine + H2O + H+ → Ammonium + Xanthine  (cytosol)
   Genes: Acinetobacter_baumannii_SDF__.RAST.CDS.3532

8. xanthine phosphoribosyltransferase, EC 2.4.2.22, 2.4.2.8
   5-Phospho-alpha-D-ribose 1-diphosphate + Xanthine → Diphosphate + Xanthosine 5-phosphate  (cytosol)
   Genes: Acinetobacter_baumannii_SDF__.RAST.CDS.3534 or Acinetobacter_baumannii_SDF__.RAST.CDS.439

9. Xanthine:NAD+ Oxidoreductase, EC 1.17.1.4
   H2O + NAD+ + Xanthine → H+ + NADH + Urate  (cytosol)
   Genes: Acinetobacter_baumannii_SDF__.RAST.CDS.1098 and Acinetobacter_baumannii_SDF__.RAST.CDS.1099 and Acinetobacter_baumannii_SDF__.RAST.CDS.1098

10. Purine-Nucleoside Phosphorylase (Guanosine), EC 2.4.2.1, 2.4.2.15
   Guanosine + phosphate ⇌ Guanine + alpha-D-Ribose 1-phosphate  (cytosol)
   Genes: Acinetobacter_baumannii_SDF__.RAST.CDS.3464

11. Allantoate amidinohydrolase, EC 3.5.3.4
   allantoate + H2O ⇌ (-)-Ureidoglycolate + Urea  (cytosol)
   Genes: Acinetobacter_baumannii_SDF__.RAST.CDS.3371

12. 5-Nucleotidase (IMP), EC 3.1.3.5, 3.1.3.99
   H2O + IMP → Inosine + phosphate  (cytosol)
   Genes: Acinetobacter_baumannii_SDF__.RAST.CDS.1904

Subsystem: Purine catabolism